Fatty acid oxidation in Latilactobacillus curvatus
Subsystem of Latilactobacillus_curvatus_ELA204029_testmultiplegenomes (TheMEMOLab/SalmonMicrobialGenomeAtlas_SMGA), a genome-scale metabolic model of Latilactobacillus curvatus. It holds 12 reactions and 3 genes.

1. acetyl-CoA C-acyltransferase (butanoyl-CoA) (r), EC 2.3.1.16, 2.3.1.9
   Acetyl-CoA + Butanoyl-CoA <=> 3-Oxohexanoyl-CoA + CoA  (cytosol)
   Genes: Latilactobacillus_curvatus_ELA204029__testmultiplegenomes.RAST.CDS.1131 or Latilactobacillus_curvatus_ELA204029__testmultiplegenomes.RAST.CDS.1131

2. acetyl-CoA C-acyltransferase (hexanoyl-CoA) (r), EC 2.3.1.9
   Acetyl-CoA + Hexanoyl-CoA (n-C6:0CoA) <=> 3-Oxooctanoyl-CoA + CoA  (cytosol)
   Genes: Latilactobacillus_curvatus_ELA204029__testmultiplegenomes.RAST.CDS.1131

3. acetyl-CoA C-acyltransferase (octanoyl-CoA) (r), EC 2.3.1.16, 2.3.1.9
   Acetyl-CoA + Octanoyl-CoA (n-C8:0CoA) <=> 3-Oxodecanoyl-CoA + CoA  (cytosol)
   Genes: Latilactobacillus_curvatus_ELA204029__testmultiplegenomes.RAST.CDS.1131 or Latilactobacillus_curvatus_ELA204029__testmultiplegenomes.RAST.CDS.1131

4. acetyl-CoA C-acyltransferase (decanoyl-CoA) (r), EC 2.3.1.9
   Acetyl-CoA + Decanoyl-CoA (n-C10:0CoA) <=> 3-Oxododecanoyl-CoA + CoA  (cytosol)
   Genes: Latilactobacillus_curvatus_ELA204029__testmultiplegenomes.RAST.CDS.1131 or Latilactobacillus_curvatus_ELA204029__testmultiplegenomes.RAST.CDS.1131

5. acetyl-CoA C-acyltransferase (dodecanoyl-CoA) (r), EC 2.3.1.16, 2.3.1.9
   Acetyl-CoA + Dodecanoyl-CoA (n-C12:0CoA) <=> 3-Oxotetradecanoyl-CoA + CoA  (cytosol)
   Genes: Latilactobacillus_curvatus_ELA204029__testmultiplegenomes.RAST.CDS.1131 or Latilactobacillus_curvatus_ELA204029__testmultiplegenomes.RAST.CDS.1131

6. acetyl-CoA C-acyltransferase (tetradecanoyl-CoA) (r), EC 2.3.1.155, 2.3.1.16, 2.3.1.9
   Acetyl-CoA + Tetradecanoyl-CoA (n-C14:0CoA) <=> 3-oxopalmitoyl-CoA(4-) + CoA  (cytosol)
   Genes: Latilactobacillus_curvatus_ELA204029__testmultiplegenomes.RAST.CDS.1131

7. Fatty-Acyl-Acp Hydrolase
   Dodecanoyl-ACP (n-C12:0ACP) + H2O <=> acyl carrier protein + laurate + H+  (cytosol)
   Genes: Latilactobacillus_curvatus_ELA204029__testmultiplegenomes.RAST.CDS.956

8. Acetyl Coenzyme A Acp Transacylase, EC 2.3.1.-, 2.3.1.179, 2.3.1.180
   acyl carrier protein + Acetyl-CoA <=> Acetyl-ACP + CoA  (cytosol)
   Genes: Latilactobacillus_curvatus_ELA204029__testmultiplegenomes.RAST.CDS.493

9. Fatty-Acyl-Acp Hydrolase
   H2O + Palmitoyl-ACP (n-C16:0ACP) <=> acyl carrier protein + H+ + Hexadecanoate (n-C16:0)  (cytosol)
   Genes: Latilactobacillus_curvatus_ELA204029__testmultiplegenomes.RAST.CDS.956

10. fatty-acyl-ACP hydrolase
   Decanoyl-ACP (n-C10:0ACP) + H2O <=> acyl carrier protein + caprate + H+  (cytosol)
   Genes: Latilactobacillus_curvatus_ELA204029__testmultiplegenomes.RAST.CDS.956

11. Malonyl Coenzyme A-Acp Transacylase, EC 2.3.1.-, 2.3.1.0, 2.3.1.39
   acyl carrier protein + Malonyl-CoA <=> CoA + Malonyl-[acyl-carrier protein]  (cytosol)
   Genes: Latilactobacillus_curvatus_ELA204029__testmultiplegenomes.RAST.CDS.493

12. fatty-acyl-ACP hydrolase, EC 3.1.2.21
   H2O + Octanoyl-ACP (n-C8:0ACP) => acyl carrier protein + H+ + octanoate (n-C8:0)  (cytosol)
   Genes: Latilactobacillus_curvatus_ELA204029__testmultiplegenomes.RAST.CDS.956